Cardiolipin Biosynthesis CL(20:2(11Z,14Z)/18:4(6Z,9Z,12Z,15Z)/14:0/18:2(9Z,12Z)) (SMP0243891)

Organism: Homo sapiens
Category: Metabolite Pathway / Metabolic

Description
Cardiolipin (CL) is an important component of the inner mitochondrial membrane where it constitutes about 20% of the total lipid composition. It is essential for the optimal function of numerous enzymes that are involved in mitochondrial energy metabolism (Wikipedia). Cardiolipin biosynthesis occurs mainly in the mitochondria, but there also exists an alternative synthesis route for CDP-diacylglycerol that takes place in the endoplasmic reticulum. This second route may supplement this pathway. All membrane-localized enzymes are coloured dark green in the image. First, dihydroxyacetone phosphate (or glycerone phosphate) from glycolysis is used by the cytosolic enzyme glycerol-3-phosphate dehydrogenase [NAD(+)] to synthesize sn-glycerol 3-phosphate. Second, the mitochondrial outer membrane enzyme glycerol-3-phosphate acyltransferase esterifies an acyl-group to the sn-1 position of sn-glycerol 3-phosphate to form 1-acyl-sn-glycerol 3-phosphate (lysophosphatidic acid or LPA). Third, the enzyme 1-acyl-sn-glycerol-3-phosphate acyltransferase converts LPA into phosphatidic acid (PA or 1,2-diacyl-sn-glycerol 3-phosphate) by esterifying an acyl-group to the sn-2 position of the glycerol backbone. PA is then transferred to the inner mitochondrial membrane to continue cardiolipin synthesis. Fourth, magnesium-dependent phosphatidate cytidylyltransferase catalyzes the conversion of PA into CDP-diacylglycerol. Fifth, CDP-diacylglycerol--glycerol-3-phosphate 3-phosphatidyltransferase synthesizes phosphatidylglycerophosphate (PGP). Sixth, phosphatidylglycerophosphatase and protein-tyrosine phosphatase dephosphorylates PGP to form phosphatidylglycerol (PG). Last, cardiolipin synthase catalyzes the synthesis of cardiolipin by transferring a phosphatidyl group from a second CDP-diacylglycerol to PG. It requires a divalent metal cation cofactor.

Reactions among these elements
1. Dihydroxyacetone phosphate + NADH => Glycerol 3-phosphate + NAD; catalyst: Glycerol-3-phosphate dehydrogenase [NAD(+)], cytoplasmic (GPD1)
2. Eicosadienoyl-CoA + Glycerol 3-phosphate => Coenzyme A + LysoPA(20:2(11Z,14Z)/0:0); catalyst: Glycerol-3-phosphate acyltransferase (GPAM)

Proteins
Glycerol-3-phosphate dehydrogenase [NAD(+)], cytoplasmic (GPD1, P21695); 1-Acyl-sn-glycerol-3-phosphate acyltransferase epsilon (AGPAT5, Q9NUQ2); Phosphatidate cytidylyltransferase 2 (CDS2, O95674); CDP-diacylglycerol--glycerol-3-phosphate 3-phosphatidyltransferase, mitochondrial (PGS1, Q32NB8); Phosphatidylglycerophosphatase and protein-tyrosine phosphatase 1 (PTPMT1, Q8WUK0); Cardiolipin synthase (CRLS1, Q9UJA2); Glycerol-3-phosphate acyltransferase

Genes in the diagram
GPAM

Metabolites
CDP-DG(14:0/18:2(9Z,12Z)); Coenzyme A; Cytidine monophosphate; Cytidine triphosphate; Dihydroxyacetone phosphate; Eicosadienoyl-CoA; Glycerol 3-phosphate; Hydrogen Ion; LysoPA(20:2(11Z,14Z)/0:0); NAD; NADH; PA(20:2(11Z,14Z)/18:4(6Z,9Z,12Z,15Z)); PG(16:0/16:0); Phosphate; Pyrophosphate; Stearidonoyl-CoA; Water

References
PMID 16678169, PMID 21173190, PMID 22409430, PMID 16460752, PMID 24549054, PMID 7772607, PMID 14702039, PMID 17974005